A KEGG organism pathway
Organism: Escherichia coli P12b (Prokaryotes > Bacteria > Enterobacteria > Escherichia)
The steps and any description are KEGG's general ones. This genome's genes are matched to them by orthology.

Reactions
- D-Glucose 1-phosphate => dTDP-glucose. dTTP + D-Glucose 1-phosphate <=> Diphosphate + dTDP-glucose (R02328, EC 2.7.7.24). Catalysed by glucose-1-phosphate thymidylyltransferase: rfbA (P12B_c3917).
- dTDP-glucose => dTDP-4-oxo-6-deoxy-D-glucose. dTDP-glucose <=> dTDP-4-oxo-6-deoxy-D-glucose + H2O (R06513, EC 4.2.1.46). Catalysed by dTDP-glucose 4,6-dehydratase: rfbB (P12B_c3916).

Compounds on the reference map, across all species
D-Glucose 1-phosphate; dTDP-glucose; dTDP-4-amino-4,6-dideoxy-D-glucose; Acarbose; dTDP-4-oxo-6-deoxy-D-glucose; Validamycin A; 2-epi-5-epi-Valiolone; 2-epi-5-epi-Valiolone 7-phosphate; 5-epi-Valiolone 7-phosphate; 5-epi-Valiolone; 2-Keto-5-epi-valiolone; Valienone; Valienone 7-phosphate; Salbostatin; Cetoniacytone A; Validoxylamine A; alpha-D-Sedoheptulopyranose 7-phosphate; Acarbose 7IV-phosphate; 5-epi-Valiolol 7-phosphate; 1-epi-Valienol 7-phosphate; 1,7-Diphospho-1-epi-valienol; NDP-1-epi-valienol 7-phosphate; dTDP-acarviose-7-phosphate; 1-epi-Valienol 1-phosphate; NDP-1-epi-valienol; Salbostatin 6'-phosphate; Validamine 7-phosphate; Validone 7-phosphate; Validoxylamine A 7'-phosphate; 2-Amino-5-epi-valiolone; 2-Aminovalienone; Cetoniacytone B; Validamycin B; Valienol 1-phosphate; GDP-valienol; Valienol 7-phosphate

Name of this pathway: Acarbose and validamycin biosynthesis - Escherichia coli P12b
KEGG pathway elp00525
Class: Metabolism > Biosynthesis of other secondary metabolites

Related pathways
- Pentose phosphate pathway; Amino sugar and nucleotide sugar metabolism
